One subsystem of SRR9219960.asm1 (Gibbons-Lab/2021_microbiome_course_data), a genome-scale metabolic model of an organism or community that the file does not name: 14 reactions and 18 genes.
The model file names no subsystems; reactions are grouped by the subsystem or pathway that their identifiers have in BiGG, VMH, KEGG or MetaCyc, so a group may be only a fragment of its pathway.

reaction | equation | compartment | EC | gene rule | PMID
2-dehydro-3-deoxy-phosphogluconate aldolase | 2-Dehydro-3-deoxy-D-gluconate 6-phosphate -> Glyceraldehyde 3-phosphate + Pyruvate | cytosol | 4.1.2.14, 4.1.2.55 | k141_24_27 or k141_54_15 | -
Transketolase | Alpha-D-Ribose 5-phosphate + D-Xylulose 5-phosphate <-> Glyceraldehyde 3-phosphate + Sedoheptulose 7-phosphate | cytosol | 2.2.1.1 | k141_34_8 | -
Transketolase | D-Erythrose 4-phosphate + D-Xylulose 5-phosphate <-> D-Fructose 6-phosphate + Glyceraldehyde 3-phosphate | cytosol | 2.2.1.1 | k141_34_8 | -
Phosphofructokinase (s7p) | ATP + Sedoheptulose 7-phosphate -> ADP + H+ + Sedoheptulose 1,7-bisphosphate | cytosol | 2.7.1.11 | k141_28_2 | -
Sedoheptulose 1,7-bisphosphate D-glyceraldehyde-3-phosphate-lyase | Sedoheptulose 1,7-bisphosphate <-> Dihydroxyacetone phosphate + D-Erythrose 4-phosphate | cytosol | 4.1.2.13 | k141_111_10 or k141_13_6 or k141_197_5 | -
Sedoheptulose-bisphosphatase | H2O + Sedoheptulose 1,7-bisphosphate -> Phosphate + Sedoheptulose 7-phosphate | cytosol | 3.1.3.11, 3.1.3.37 | k141_83_44 | -
Glucose 6-phosphate dehydrogenase | D-Glucose 6-phosphate + NADP+ <-> 6-phospho-D-glucono-1,5-lactone + H+ + NADPH | cytosol | 1.1.1.363, 1.1.1.49 | k141_10_59 | -
6-phosphogluconolactonase | 6-phospho-D-glucono-1,5-lactone + H2O -> 6-Phospho-D-gluconate + H+ | cytosol | 3.1.1.31 | k141_10_59 or k141_112_66 or k141_18_7 | -
Phosphogluconate dehydrogenase | 6-Phospho-D-gluconate + NADP+ -> CO2 + NADPH + D-Ribulose 5-phosphate | cytosol | 1.1.1.351, 1.1.1.44 | k141_78_4 | -
Ribulose 5-phosphate 3-epimerase | D-Ribulose 5-phosphate <-> D-Xylulose 5-phosphate | cytosol | 5.1.3.1 | k141_149_7 or k141_1_11 or k141_1_23 | -
Ribose-5-phosphate isomerase | Alpha-D-Ribose 5-phosphate <-> D-Ribulose 5-phosphate | cytosol | 5.3.1.6 | k141_197_15 | -
Glucose 6 phosphate isomerase | D-Glucose 6-phosphate <-> Beta D glucose 6 phosphate | cytosol | 5.1.3.15, 5.3.1.9 | k141_138_2 | -
Beta-D-Glucose-6-phosphate NADP+ 1-oxoreductase | Beta D glucose 6 phosphate + NADP+ -> 6-phospho-D-glucono-1,5-lactone + H+ + NADPH | cytosol | 1.1.1.363, 1.1.1.49 | k141_10_59 | -
PPM2_2 | 2-deoxy-alpha-D-ribose 1-phosphate -> 2-Deoxy-D-ribose 5-phosphate + 2 H+ | cytosol | - | k141_197_20 | -

Subsystem: Pentose phosphate pathway